SRR9205655.asm1 (Gibbons-Lab/2021_microbiome_course_data): Galactose metabolism
Organism: an organism or community that the file does not name
5 reactions and 4 genes.
The model file names no subsystems; reactions are grouped by the subsystem or pathway that their identifiers have in BiGG, VMH, KEGG or MetaCyc, so a group may be only a fragment of its pathway.

1. Galactose-6-phosphate isomerase
   D-Galactose 6-phosphate <-> D-Tagatose 6-phosphate  (cytosol)
   MetaNetX MNXR99928

2. CT6PT
   CTP + D-Tagatose 6-phosphate -> CDP + H+ + D-Tagatose 1,6-biphosphate  (cytosol)
   Genes: k141_118_229

3. UT6PT
   D-Tagatose 6-phosphate + UTP -> H+ + D-Tagatose 1,6-biphosphate + UDP  (cytosol)
   Genes: k141_118_229

4. Aldose 1-epimerase (galactose), EC 5.1.3.3
   Beta D-Galactose -> D-Galactose  (cytosol)
   Genes: k141_101_2 or k141_62_27
   Rhea 28675, 28676; MetaNetX MNXR99987

5. Raffinose galactohydrolase, EC 3.2.1.22
   H2O + Raffinose -> D-Galactose + Sucrose  (cytosol)
   Genes: k141_94_43
   KEGG R01103, R06070; MetaNetX MNXR103419